Pathway: Biosynthesis of secondary metabolites - Phaeobacter piscinae (part 1 of 3)
KEGG pathway ppic01110
Organism: Phaeobacter piscinae (Prokaryotes > Bacteria > Alphaproteobacteria > Phaeobacter)
Derived from the reference map by orthology, which does not show that the pathway is active here.
Class: Pathway map

## Valine/isoleucine biosynthesis, pyruvate => valine / 2-oxobutanoate => isoleucine (module M00019, complete in this genome)
1. Pyruvate <=> (S)-2-Acetolactate. (S)-2-Acetolactate + CO2 <=> 2 Pyruvate (R00226, EC 2.2.1.6). Catalysed by acetolactate synthase I/II/III large subunit: budB (PhaeoP14_01154), ilvI2 (PhaeoP14_01833), PhaeoP14_03655; acetolactate synthase I/III small subunit: ilvH (PhaeoP14_01834).
2. (S)-2-Acetolactate <=> 3-Hydroxy-3-methyl-2-oxobutanoic acid (R05071, EC 1.1.1.86). Catalysed by ketol-acid reductoisomerase: ilvC (PhaeoP14_00580).
3. 3-Hydroxy-3-methyl-2-oxobutanoic acid <=> (R)-2,3-Dihydroxy-3-methylbutanoate. (R)-2,3-Dihydroxy-3-methylbutanoate + NADP+ <=> 3-Hydroxy-3-methyl-2-oxobutanoic acid + NADPH + H+ (R04440, EC 1.1.1.86). Catalysed by ketol-acid reductoisomerase: ilvC.
* Alternative to steps 2-3: (S)-2-Acetolactate => (R)-2,3-Dihydroxy-3-methylbutanoate. (R)-2,3-Dihydroxy-3-methylbutanoate + NADP+ <=> (S)-2-Acetolactate + NADPH + H+ (R04439, EC 1.1.1.86). Catalysed by ketol-acid reductoisomerase: ilvC.
4. (R)-2,3-Dihydroxy-3-methylbutanoate <=> 3-Methyl-2-oxobutanoic acid. (R)-2,3-Dihydroxy-3-methylbutanoate <=> 3-Methyl-2-oxobutanoic acid + H2O (R04441, EC 4.2.1.9). Catalysed by dihydroxy-acid dehydratase: livD (PhaeoP14_02720).
5. 3-Methyl-2-oxobutanoic acid <=> L-Valine. L-Valine + 2-Oxoglutarate <=> 3-Methyl-2-oxobutanoic acid + L-Glutamate (R01214, EC 2.6.1.42). Catalysed by branched-chain amino acid aminotransferase: PhaeoP14_00319, ilvE (PhaeoP14_03218), PhaeoP14_03305.
6. New starting compound: 2-Oxobutanoate <=> (S)-2-Aceto-2-hydroxybutanoate. Pyruvate + 2-Oxobutanoate <=> (S)-2-Aceto-2-hydroxybutanoate + CO2 (R08648, EC 2.2.1.6). Catalysed by acetolactate synthase I/II/III large subunit: budB, ilvI2, PhaeoP14_03655; acetolactate synthase I/III small subunit: ilvH.
7. (S)-2-Aceto-2-hydroxybutanoate <=> (R)-3-Hydroxy-3-methyl-2-oxopentanoate (R05069, EC 1.1.1.86). Catalysed by ketol-acid reductoisomerase: ilvC.
8. (R)-3-Hydroxy-3-methyl-2-oxopentanoate <=> (R)-2,3-Dihydroxy-3-methylpentanoate. (R)-2,3-Dihydroxy-3-methylpentanoate + NADP+ <=> (R)-3-Hydroxy-3-methyl-2-oxopentanoate + NADPH + H+ (R05068, EC 1.1.1.86). Catalysed by ketol-acid reductoisomerase: ilvC.
9. (R)-2,3-Dihydroxy-3-methylpentanoate <=> (S)-3-Methyl-2-oxopentanoic acid. (R)-2,3-Dihydroxy-3-methylpentanoate <=> (S)-3-Methyl-2-oxopentanoic acid + H2O (R05070, EC 4.2.1.9). Catalysed by dihydroxy-acid dehydratase: livD.
10. (S)-3-Methyl-2-oxopentanoic acid <=> L-Isoleucine. L-Isoleucine + 2-Oxoglutarate <=> (S)-3-Methyl-2-oxopentanoic acid + L-Glutamate (R02199, EC 2.6.1.42). Catalysed by branched-chain amino acid aminotransferase: PhaeoP14_00319, ilvE, PhaeoP14_03305.

## C5 isoprenoid biosynthesis, non-mevalonate pathway (module M00096, complete in this genome)
1. D-Glyceraldehyde 3-phosphate + Pyruvate <=> 1-Deoxy-D-xylulose 5-phosphate. Pyruvate + D-Glyceraldehyde 3-phosphate <=> 1-Deoxy-D-xylulose 5-phosphate + CO2 (R05636, EC 2.2.1.7). Catalysed by 1-deoxy-D-xylulose-5-phosphate synthase: dxs (PhaeoP14_03224).
2. 1-Deoxy-D-xylulose 5-phosphate <=> 2-C-Methyl-D-erythritol 4-phosphate. 2-C-Methyl-D-erythritol 4-phosphate + NADP+ <=> 1-Deoxy-D-xylulose 5-phosphate + NADPH + H+ (R05688, EC 1.1.1.267). Catalysed by 1-deoxy-D-xylulose-5-phosphate reductoisomerase: dxr (PhaeoP14_01328).
3. 2-C-Methyl-D-erythritol 4-phosphate <=> 4-(Cytidine 5'-diphospho)-2-C-methyl-D-erythritol. 2-C-Methyl-D-erythritol 4-phosphate + CTP <=> 4-(Cytidine 5'-diphospho)-2-C-methyl-D-erythritol + Diphosphate (R05633, EC 2.7.7.60). Catalysed by 2-C-methyl-D-erythritol 4-phosphate cytidylyltransferase / 2-C-methyl-D-erythritol 2,4-cyclodiphosphate synthase: ispDF (PhaeoP14_01380).
4. 4-(Cytidine 5'-diphospho)-2-C-methyl-D-erythritol <=> 2-Phospho-4-(cytidine 5'-diphospho)-2-C-methyl-D-erythritol. 4-(Cytidine 5'-diphospho)-2-C-methyl-D-erythritol + ATP <=> 2-Phospho-4-(cytidine 5'-diphospho)-2-C-methyl-D-erythritol + ADP (R05634, EC 2.7.1.148). Catalysed by 4-diphosphocytidyl-2-C-methyl-D-erythritol kinase: PhaeoP14_00252.
5. 2-Phospho-4-(cytidine 5'-diphospho)-2-C-methyl-D-erythritol <=> 2-C-Methyl-D-erythritol 2,4-cyclodiphosphate. 2-Phospho-4-(cytidine 5'-diphospho)-2-C-methyl-D-erythritol <=> 2-C-Methyl-D-erythritol 2,4-cyclodiphosphate + CMP (R05637, EC 4.6.1.12). Catalysed by 2-C-methyl-D-erythritol 4-phosphate cytidylyltransferase / 2-C-methyl-D-erythritol 2,4-cyclodiphosphate synthase: ispDF.
6. 2-C-Methyl-D-erythritol 2,4-cyclodiphosphate <=> 1-Hydroxy-2-methyl-2-butenyl 4-diphosphate. 2-C-Methyl-D-erythritol 2,4-cyclodiphosphate + 2 Reduced ferredoxin <=> 1-Hydroxy-2-methyl-2-butenyl 4-diphosphate + H2O + 2 Oxidized ferredoxin (R08689, EC 1.17.7.1). Catalysed by (E)-4-hydroxy-3-methylbut-2-enyl-diphosphate synthase: ispG (PhaeoP14_01845). Alternatively: 1-Hydroxy-2-methyl-2-butenyl 4-diphosphate + H2O + Oxidized flavodoxin <=> 2-C-Methyl-D-erythritol 2,4-cyclodiphosphate + Reduced flavodoxin (R10859, EC 1.17.7.3). Catalysed by (E)-4-hydroxy-3-methylbut-2-enyl-diphosphate synthase: ispG.
7. 1-Hydroxy-2-methyl-2-butenyl 4-diphosphate <=> Isopentenyl diphosphate. 1-Hydroxy-2-methyl-2-butenyl 4-diphosphate + 2 Reduced ferredoxin + 2 H+ <=> Isopentenyl diphosphate + 2 Oxidized ferredoxin + H2O (R05884, EC 1.17.7.4). Catalysed by 4-hydroxy-3-methylbut-2-en-1-yl diphosphate reductase: ispH (PhaeoP14_02956).
8. Isopentenyl diphosphate <=> Dimethylallyl diphosphate (R01123, EC 5.3.3.2). Catalysed by isopentenyl-diphosphate Delta-isomerase: idi (PhaeoP14_00047).

## Shikimate pathway, phosphoenolpyruvate + erythrose-4P => chorismate (module M00022, complete in this genome)
1. Phosphoenolpyruvate + D-Erythrose 4-phosphate <=> 2-Dehydro-3-deoxy-D-arabino-heptonate 7-phosphate. Phosphoenolpyruvate + D-Erythrose 4-phosphate + H2O <=> 2-Dehydro-3-deoxy-D-arabino-heptonate 7-phosphate + Orthophosphate (R01826, EC 2.5.1.54). Catalysed by 3-deoxy-7-phosphoheptulonate synthase: aroH (PhaeoP14_01490).
2. 2-Dehydro-3-deoxy-D-arabino-heptonate 7-phosphate <=> 3-Dehydroquinate. 2-Dehydro-3-deoxy-D-arabino-heptonate 7-phosphate <=> 3-Dehydroquinate + Orthophosphate (R03083, EC 4.2.3.4). Catalysed by 3-dehydroquinate synthase: aroB (PhaeoP14_01313).
3. 3-Dehydroquinate <=> 3-Dehydroshikimate. 3-Dehydroquinate <=> 3-Dehydroshikimate + H2O (R03084, EC 4.2.1.10). Catalysed by 3-dehydroquinate dehydratase II: aroQ (PhaeoP14_01467).
4. 3-Dehydroshikimate <=> Shikimate. Shikimate + NADP+ <=> 3-Dehydroshikimate + NADPH + H+ (R02413, EC 1.1.1.25). Catalysed by shikimate dehydrogenase: aroE (PhaeoP14_03324).
5. Shikimate <=> Shikimate 3-phosphate. ATP + Shikimate <=> ADP + Shikimate 3-phosphate (R02412, EC 2.7.1.71). Catalysed by shikimate kinase: aroK (PhaeoP14_01312).
6. Shikimate 3-phosphate <=> 5-O-(1-Carboxyvinyl)-3-phosphoshikimate. Phosphoenolpyruvate + Shikimate 3-phosphate <=> Orthophosphate + 5-O-(1-Carboxyvinyl)-3-phosphoshikimate (R03460, EC 2.5.1.19). Catalysed by 3-phosphoshikimate 1-carboxyvinyltransferase: aroA (PhaeoP14_00400).
7. 5-O-(1-Carboxyvinyl)-3-phosphoshikimate <=> Chorismate. 5-O-(1-Carboxyvinyl)-3-phosphoshikimate <=> Chorismate + Orthophosphate (R01714, EC 4.2.3.5). Catalysed by chorismate synthase: aroC (PhaeoP14_03213).

## Tryptophan biosynthesis, chorismate => tryptophan (module M00023, complete in this genome)
1. Chorismate <=> Anthranilate. Chorismate + Ammonia <=> Anthranilate + Pyruvate + H2O (R00985, EC 4.1.3.27). Catalysed by anthranilate synthase component I: trpE (PhaeoP14_01586); anthranilate synthase component II: trpG (PhaeoP14_01588). Alternatively: Chorismate + L-Glutamine <=> Anthranilate + Pyruvate + L-Glutamate (R00986, EC 4.1.3.27). Catalysed by anthranilate synthase component I: trpE; anthranilate synthase component II: trpG.
2. Anthranilate <=> N-(5-Phospho-D-ribosyl)anthranilate. N-(5-Phospho-D-ribosyl)anthranilate + Diphosphate <=> Anthranilate + 5-Phospho-alpha-D-ribose 1-diphosphate (R01073, EC 2.4.2.18). Catalysed by anthranilate phosphoribosyltransferase: trpD (PhaeoP14_01589).
3. N-(5-Phospho-D-ribosyl)anthranilate <=> 1-(2-Carboxyphenylamino)-1-deoxy-D-ribulose 5-phosphate (R03509, EC 5.3.1.24). Catalysed by phosphoribosylanthranilate isomerase: trpF (PhaeoP14_00405).
4. 1-(2-Carboxyphenylamino)-1-deoxy-D-ribulose 5-phosphate <=> Indoleglycerol phosphate. 1-(2-Carboxyphenylamino)-1-deoxy-D-ribulose 5-phosphate <=> Indoleglycerol phosphate + CO2 + H2O (R03508, EC 4.1.1.48). Catalysed by indole-3-glycerol phosphate synthase: trpC (PhaeoP14_01591).
5. Indoleglycerol phosphate <=> L-Tryptophan. L-Serine + Indoleglycerol phosphate <=> L-Tryptophan + D-Glyceraldehyde 3-phosphate + H2O (R02722, EC 4.2.1.20). Catalysed by tryptophan synthase alpha chain: trpA (PhaeoP14_00412); tryptophan synthase beta chain: trpB (PhaeoP14_00406).

## Leucine biosynthesis, 2-oxoisovalerate => 2-oxoisocaproate (module M00432, complete in this genome)
1. 3-Methyl-2-oxobutanoic acid + Acetyl-CoA <=> alpha-Isopropylmalate. alpha-Isopropylmalate + CoA <=> Acetyl-CoA + 3-Methyl-2-oxobutanoic acid + H2O (R01213, EC 2.3.3.13). Catalysed by 2-isopropylmalate synthase: PhaeoP14_01548, leuA_1 (PhaeoP14_02391).
2. alpha-Isopropylmalate <=> (2R,3S)-3-Isopropylmalate. alpha-Isopropylmalate <=> 2-Isopropylmaleate + H2O (R03968, EC 4.2.1.33). Catalysed by 3-isopropylmalate/(R)-2-methylmalate dehydratase large subunit: leuC (PhaeoP14_02748); 3-isopropylmalate/(R)-2-methylmalate dehydratase small subunit: leuD (PhaeoP14_02749). Then: (2R,3S)-3-Isopropylmalate <=> 2-Isopropylmaleate + H2O (R04001, EC 4.2.1.33). Catalysed by 3-isopropylmalate/(R)-2-methylmalate dehydratase large subunit: leuC; 3-isopropylmalate/(R)-2-methylmalate dehydratase small subunit: leuD.
3. (2R,3S)-3-Isopropylmalate => 4-Methyl-2-oxopentanoate. (2R,3S)-3-Isopropylmalate + NAD+ <=> (2S)-2-Isopropyl-3-oxosuccinate + NADH + H+ (R04426, EC 1.1.1.85). Catalysed by 3-isopropylmalate dehydrogenase: leuB (PhaeoP14_02753). Then: 4-Methyl-2-oxopentanoate + CO2 <=> (2S)-2-Isopropyl-3-oxosuccinate (R01652). Non-enzymatic.

## dTDP-L-Rha biosynthesis, Glc-1P => dTDP-L-Rha (module M00793, complete in this genome)
1. D-Glucose 1-phosphate <=> dTDP-glucose. dTTP + D-Glucose 1-phosphate <=> Diphosphate + dTDP-glucose (R02328, EC 2.7.7.24). Catalysed by glucose-1-phosphate thymidylyltransferase: rfbA (PhaeoP14_03871).
2. dTDP-glucose <=> dTDP-4-oxo-6-deoxy-D-glucose. dTDP-glucose <=> dTDP-4-oxo-6-deoxy-D-glucose + H2O (R06513, EC 4.2.1.46). Catalysed by dTDP-glucose 4,6-dehydratase: rffG (PhaeoP14_03869).
3. dTDP-4-oxo-6-deoxy-D-glucose <=> dTDP-4-dehydro-beta-L-rhamnose (R06514, EC 5.1.3.13). Catalysed by dTDP-4-dehydrorhamnose 3,5-epimerase: rfbC (PhaeoP14_03868).
4. dTDP-4-dehydro-beta-L-rhamnose <=> dTDP-L-rhamnose. dTDP-L-rhamnose + NADP+ <=> dTDP-4-dehydro-beta-L-rhamnose + NADPH + H+ (R02777, EC 1.1.1.133). Catalysed by dTDP-4-dehydrorhamnose reductase: rfbD (PhaeoP14_03870).

## Cysteine biosynthesis, serine => cysteine (module M00021, complete in this genome)
1. L-Serine <=> O-Acetyl-L-serine. L-Serine + Acetyl-CoA <=> O-Acetyl-L-serine + CoA (R00586, EC 2.3.1.30). Catalysed by serine O-acetyltransferase: PhaeoP14_01660.
2. O-Acetyl-L-serine + Hydrogen sulfide <=> L-Cysteine. O-Acetyl-L-serine + Hydrogen sulfide <=> L-Cysteine + Acetate (R00897, EC 2.5.1.47). Catalysed by cysteine synthase: cysK_2 (PhaeoP14_01298), cysK_3 (PhaeoP14_02103).

## C10-C20 isoprenoid biosynthesis, bacteria (module M00364, complete in this genome)
1. Dimethylallyl diphosphate + Isopentenyl diphosphate <=> Geranyl diphosphate. Dimethylallyl diphosphate + Isopentenyl diphosphate <=> Diphosphate + Geranyl diphosphate (R01658, EC 2.5.1.1). Catalysed by farnesyl diphosphate synthase: ispA (PhaeoP14_03223).
2. Geranyl diphosphate + Isopentenyl diphosphate <=> trans,trans-Farnesyl diphosphate. Geranyl diphosphate + Isopentenyl diphosphate <=> Diphosphate + trans,trans-Farnesyl diphosphate (R02003, EC 2.5.1.10). Catalysed by farnesyl diphosphate synthase: ispA.
3. trans,trans-Farnesyl diphosphate + Isopentenyl diphosphate <=> Geranylgeranyl diphosphate. Reaction R02061. No gene is listed for this step.

## Histidine biosynthesis, PRPP => histidine (module M00026, partly present)
1. 5-Phospho-alpha-D-ribose 1-diphosphate <=> 1-(5-Phospho-D-ribosyl)-ATP. 1-(5-Phospho-D-ribosyl)-ATP + Diphosphate <=> ATP + 5-Phospho-alpha-D-ribose 1-diphosphate (R01071, EC 2.4.2.17). Catalysed by ATP phosphoribosyltransferase: hisG (PhaeoP14_02757); ATP phosphoribosyltransferase regulatory subunit: PhaeoP14_02758.
2. 1-(5-Phospho-D-ribosyl)-ATP <=> Phosphoribosyl-AMP. 1-(5-Phospho-D-ribosyl)-ATP + H2O <=> Phosphoribosyl-AMP + Diphosphate (R04035, EC 3.6.1.31). Catalysed by phosphoribosyl-ATP pyrophosphohydrolase: hisE (PhaeoP14_00843).
3. Phosphoribosyl-AMP <=> 5-(5-Phospho-D-ribosylaminoformimino)-1-(5-phosphoribosyl)-imidazole-4-carboxamide. Phosphoribosyl-AMP + H2O <=> 5-(5-Phospho-D-ribosylaminoformimino)-1-(5-phosphoribosyl)-imidazole-4-carboxamide (R04037, EC 3.5.4.19). Catalysed by phosphoribosyl-AMP cyclohydrolase: hisl (PhaeoP14_01344).
4. 5-(5-Phospho-D-ribosylaminoformimino)-1-(5-phosphoribosyl)-imidazole-4-carboxamide <=> N-(5'-Phospho-D-1'-ribulosylformimino)-5-amino-1-(5''-phospho-D-ribosyl)-4-imidazolecarboxamide (R04640, EC 5.3.1.16). Catalysed by phosphoribosylformimino-5-aminoimidazole carboxamide ribotide isomerase: hisA (PhaeoP14_00847), PhaeoP14_01682.
5. N-(5'-Phospho-D-1'-ribulosylformimino)-5-amino-1-(5''-phospho-D-ribosyl)-4-imidazolecarboxamide <=> D-erythro-1-(Imidazol-4-yl)glycerol 3-phosphate. N-(5'-Phospho-D-1'-ribulosylformimino)-5-amino-1-(5''-phospho-D-ribosyl)-4-imidazolecarboxamide + L-Glutamine <=> D-erythro-1-(Imidazol-4-yl)glycerol 3-phosphate + 1-(5'-Phosphoribosyl)-5-amino-4-imidazolecarboxamide + L-Glutamate (R04558, EC 4.3.2.10). Catalysed by imidazole glycerol-phosphate synthase subunit HisF: hisF (PhaeoP14_00844); imidazole glycerol-phosphate synthase subunit HisH: hisH (PhaeoP14_00852).
6. D-erythro-1-(Imidazol-4-yl)glycerol 3-phosphate <=> 3-(Imidazol-4-yl)-2-oxopropyl phosphate. D-erythro-1-(Imidazol-4-yl)glycerol 3-phosphate <=> 3-(Imidazol-4-yl)-2-oxopropyl phosphate + H2O (R03457, EC 4.2.1.19). Catalysed by imidazoleglycerol-phosphate dehydratase: hisB (PhaeoP14_00853).
7. 3-(Imidazol-4-yl)-2-oxopropyl phosphate <=> L-Histidinol phosphate. L-Histidinol phosphate + 2-Oxoglutarate <=> 3-(Imidazol-4-yl)-2-oxopropyl phosphate + L-Glutamate (R03243, EC 2.6.1.9). Catalysed by histidinol-phosphate aminotransferase: PhaeoP14_02181, hisC (PhaeoP14_02310).
8. L-Histidinol phosphate <=> L-Histidinol. Reaction R03013. No gene is listed for this step.
9. L-Histidinol <=> L-Histidinal. L-Histidinol + NAD+ <=> L-Histidinal + NADH + H+ (R03012, EC 1.1.1.23). Catalysed by histidinol dehydrogenase: hisD4 (PhaeoP14_00127).
10. L-Histidinal <=> L-Histidine. L-Histidinal + H2O + NAD+ <=> L-Histidine + NADH + H+ (R01163, EC 1.1.1.23). Catalysed by histidinol dehydrogenase: hisD4.

## Photorespiration (module M00532, partly present)
1. D-Ribulose 1,5-bisphosphate <=> 2-Phosphoglycolate + 3-Phospho-D-glycerate. Reaction R03140. No gene is listed for this step.
2. 2-Phosphoglycolate <=> Glycolate. 2-Phosphoglycolate + H2O <=> Glycolate + Orthophosphate (R01334, EC 3.1.3.18). Catalysed by phosphoglycolate phosphatase: PhaeoP14_00777, PhaeoP14_00943, PhaeoP14_02864.
3. Glycolate + Oxygen <=> Glyoxylate + Hydrogen peroxide (R00475, EC 1.1.3.15). Catalysed by glycolate dehydrogenase FAD-linked subunit: glcD (PhaeoP14_02742); glycolate dehydrogenase FAD-binding subunit: glcE (PhaeoP14_02741); glycolate dehydrogenase iron-sulfur subunit: glcF (PhaeoP14_02740).
4. Hydrogen peroxide <=> Oxygen. 2 Hydrogen peroxide <=> Oxygen + 2 H2O (R00009, EC 1.11.1.6). Catalysed by catalase: PhaeoP14_00139.
5. From the product of step 3: Glyoxylate + L-Glutamate <=> 2-Oxoglutarate + Glycine. Glycine + 2-Oxoglutarate <=> Glyoxylate + L-Glutamate (R00372, EC 2.6.1.44). Catalysed by alanine-glyoxylate transaminase / serine-glyoxylate transaminase / serine-pyruvate transaminase: PhaeoP14_02182.
* Alternative to step 5: Glyoxylate => Glycine. L-Alanine + Glyoxylate <=> Pyruvate + Glycine (R00369, EC 2.6.1.44). Catalysed by alanine-glyoxylate transaminase / serine-glyoxylate transaminase / serine-pyruvate transaminase: PhaeoP14_02182.
6. Glycine <=> L-Serine. 5,10-Methylenetetrahydrofolate + Glycine + H2O <=> Tetrahydrofolate + L-Serine (R00945, EC 2.1.2.1). Catalysed by glycine hydroxymethyltransferase: glyA (PhaeoP14_01107), PhaeoP14_02244.
7. L-Serine + Glyoxylate <=> Hydroxypyruvate + Glycine (R00588, EC 2.6.1.45). Catalysed by alanine-glyoxylate transaminase / serine-glyoxylate transaminase / serine-pyruvate transaminase: PhaeoP14_02182.
8. Hydroxypyruvate <=> D-Glycerate. D-Glycerate + NAD+ <=> Hydroxypyruvate + NADH + H+ (R01388, EC 1.1.1.26, 1.1.1.81). Catalysed by glyoxylate reductase: gyaR2 (PhaeoP14_02587); glyoxylate/hydroxypyruvate reductase: PhaeoP14_02402. Alternatively: D-Glycerate + NADP+ <=> Hydroxypyruvate + NADPH + H+ (R01392, EC 1.1.1.79, 1.1.1.81). Catalysed by glyoxylate/hydroxypyruvate reductase: PhaeoP14_02402.
9. D-Glycerate <=> 3-Phospho-D-glycerate. Reaction R01514. No gene is listed for this step.
10. From the product of step 7: Glycine <=> Ammonia. Glycine + Tetrahydrofolate + NAD+ <=> 5,10-Methylenetetrahydrofolate + Ammonia + CO2 + NADH + H+ (R01221, EC 1.4.1.27). Catalysed by glycine cleavage system P protein (glycine dehydrogenase): gcvP_1 (PhaeoP14_00480), gcvP_2 (PhaeoP14_03792); dihydrolipoyl dehydrogenase: lpd2 (PhaeoP14_00275), lpdA2 (PhaeoP14_01637), lpdA (PhaeoP14_03797); glycine cleavage system T protein (aminomethyltransferase): gcvT (PhaeoP14_03794); glycine cleavage system H protein: gcvH_1 (PhaeoP14_00479), gcvH_2 (PhaeoP14_03793).

## Riboflavin biosynthesis, plants and bacteria, GTP => riboflavin/FMN/FAD (module M00125, partly present)
1. GTP <=> 2,5-Diamino-6-(5-phospho-D-ribosylamino)pyrimidin-4(3H)-one. GTP + 4 H2O <=> Formate + 2,5-Diamino-6-(5-phospho-D-ribosylamino)pyrimidin-4(3H)-one + 2 Orthophosphate (R00425, EC 3.5.4.25). Catalysed by GTP cyclohydrolase II: PhaeoP14_03132; 3,4-dihydroxy 2-butanone 4-phosphate synthase / GTP cyclohydrolase II: ribB (PhaeoP14_00813).
2. 2,5-Diamino-6-(5-phospho-D-ribosylamino)pyrimidin-4(3H)-one <=> 5-Amino-6-(5'-phosphoribosylamino)uracil. 2,5-Diamino-6-(5-phospho-D-ribosylamino)pyrimidin-4(3H)-one + H2O <=> 5-Amino-6-(5'-phosphoribosylamino)uracil + Ammonia (R03459, EC 3.5.4.26). Catalysed by diaminohydroxyphosphoribosylaminopyrimidine deaminase / 5-amino-6-(5-phosphoribosylamino)uracil reductase: ribD (PhaeoP14_00808).
3. 5-Amino-6-(5'-phosphoribosylamino)uracil <=> 5-Amino-6-(5'-phospho-D-ribitylamino)uracil. 5-Amino-6-(5'-phospho-D-ribitylamino)uracil + NADP+ <=> 5-Amino-6-(5'-phosphoribosylamino)uracil + NADPH + H+ (R03458, EC 1.1.1.193). Catalysed by diaminohydroxyphosphoribosylaminopyrimidine deaminase / 5-amino-6-(5-phosphoribosylamino)uracil reductase: ribD.
4. 5-Amino-6-(5'-phospho-D-ribitylamino)uracil <=> 5-Amino-6-(1-D-ribitylamino)uracil. Reaction R07280. No gene is listed for this step.
5. New starting compound: D-Ribulose 5-phosphate <=> L-3,4-Dihydroxybutan-2-one 4-phosphate. D-Ribulose 5-phosphate <=> L-3,4-Dihydroxybutan-2-one 4-phosphate + Formate (R07281, EC 4.1.99.12). Catalysed by 3,4-dihydroxy 2-butanone 4-phosphate synthase / GTP cyclohydrolase II: ribB.
6. 5-Amino-6-(1-D-ribitylamino)uracil + L-3,4-Dihydroxybutan-2-one 4-phosphate <=> 6,7-Dimethyl-8-(D-ribityl)lumazine. 5-Amino-6-(1-D-ribitylamino)uracil + L-3,4-Dihydroxybutan-2-one 4-phosphate <=> 6,7-Dimethyl-8-(D-ribityl)lumazine + 2 H2O + Orthophosphate (R04457, EC 2.5.1.78). Catalysed by 6,7-dimethyl-8-ribityllumazine synthase: ribH1 (PhaeoP14_00814), ribH2 (PhaeoP14_03208).
7. 6,7-Dimethyl-8-(D-ribityl)lumazine <=> Riboflavin. 2 6,7-Dimethyl-8-(D-ribityl)lumazine <=> Riboflavin + 5-Amino-6-(1-D-ribitylamino)uracil (R00066, EC 2.5.1.9). Catalysed by riboflavin synthase: ribE (PhaeoP14_00812).
8. Riboflavin <=> FMN. ATP + Riboflavin <=> ADP + FMN (R00549, EC 2.7.1.26). Catalysed by riboflavin kinase / FMN adenylyltransferase: ribF (PhaeoP14_02285).
9. FMN <=> FAD. ATP + FMN <=> Diphosphate + FAD (R00161, EC 2.7.7.2). Catalysed by riboflavin kinase / FMN adenylyltransferase: ribF.

## Heme biosynthesis, plants and bacteria, glutamate => heme (module M00121, partly present)
1. L-Glutamate <=> L-Glutamyl-tRNA(Glu). tRNA(Glu) + L-Glutamate + ATP <=> L-Glutamyl-tRNA(Glu) + Diphosphate + AMP (R05578, EC 6.1.1.17). Catalysed by glutamyl-tRNA synthetase: gltX1 (PhaeoP14_01596), gltX2 (PhaeoP14_02387).
2. L-Glutamyl-tRNA(Glu) <=> (S)-4-Amino-5-oxopentanoate. Reaction R04109. No gene is listed for this step.
3. (S)-4-Amino-5-oxopentanoate <=> 5-Aminolevulinate. Reaction R02272. No gene is listed for this step.
4. 5-Aminolevulinate <=> Porphobilinogen. 2 5-Aminolevulinate <=> Porphobilinogen + 2 H2O (R00036, EC 4.2.1.24). Catalysed by porphobilinogen synthase: hemB (PhaeoP14_01394).
5. Porphobilinogen <=> Hydroxymethylbilane. 4 Porphobilinogen + H2O <=> Hydroxymethylbilane + 4 Ammonia (R00084, EC 2.5.1.61). Catalysed by hydroxymethylbilane synthase: PhaeoP14_02765.
6. Hydroxymethylbilane <=> Uroporphyrinogen III. Hydroxymethylbilane <=> Uroporphyrinogen III + H2O (R03165, EC 4.2.1.75). Catalysed by uroporphyrinogen-III synthase: PhaeoP14_03359.
7. Uroporphyrinogen III <=> Coproporphyrinogen III. Uroporphyrinogen III <=> Coproporphyrinogen III + 4 CO2 (R03197, EC 4.1.1.37). Catalysed by uroporphyrinogen decarboxylase: hemE (PhaeoP14_02764).
8. Coproporphyrinogen III <=> Protoporphyrinogen IX. Coproporphyrinogen III + Oxygen <=> Protoporphyrinogen IX + 2 CO2 + 2 H2O (R03220, EC 1.3.3.3). Catalysed by coproporphyrinogen III oxidase: hemF (PhaeoP14_02767). Alternatively: Coproporphyrinogen III + 2 S-Adenosyl-L-methionine <=> Protoporphyrinogen IX + 2 CO2 + 2 L-Methionine + 2 5'-Deoxyadenosine (R06895, EC 1.3.98.3). Catalysed by oxygen-independent coproporphyrinogen III oxidase: hemN1 (PhaeoP14_03017).
9. Protoporphyrinogen IX => Protoporphyrin. Protoporphyrinogen IX + 3 Acceptor <=> Protoporphyrin + 3 Reduced acceptor (R12605, EC 1.3.99.-). Catalysed by protoporphyrinogen IX oxidase: PhaeoP14_03322.
10. Protoporphyrin <=> Heme. Protoporphyrin + Fe2+ <=> Heme + 2 H+ (R00310, EC 4.98.1.1). Catalysed by protoporphyrin/coproporphyrin ferrochelatase: hemH (PhaeoP14_03283).

## Lysine biosynthesis, DAP aminotransferase pathway, aspartate => lysine (module M00527, partly present)
1. L-Aspartate <=> 4-Phospho-L-aspartate. ATP + L-Aspartate <=> ADP + 4-Phospho-L-aspartate (R00480, EC 2.7.2.4). Catalysed by aspartate kinase: lysC (PhaeoP14_02135).
2. 4-Phospho-L-aspartate <=> L-Aspartate 4-semialdehyde. L-Aspartate 4-semialdehyde + Orthophosphate + NADP+ <=> 4-Phospho-L-aspartate + NADPH + H+ (R02291, EC 1.2.1.11). Catalysed by aspartate-semialdehyde dehydrogenase: asd (PhaeoP14_00100).
3. L-Aspartate 4-semialdehyde <=> (2S,4S)-4-Hydroxy-2,3,4,5-tetrahydrodipicolinate. L-Aspartate 4-semialdehyde + Pyruvate <=> (2S,4S)-4-Hydroxy-2,3,4,5-tetrahydrodipicolinate + H2O (R10147, EC 4.3.3.7). Catalysed by 4-hydroxy-tetrahydrodipicolinate synthase: dapA (PhaeoP14_02665).
4. (2S,4S)-4-Hydroxy-2,3,4,5-tetrahydrodipicolinate <=> 2,3,4,5-Tetrahydrodipicolinate. 2,3,4,5-Tetrahydrodipicolinate + NAD+ + H2O <=> (2S,4S)-4-Hydroxy-2,3,4,5-tetrahydrodipicolinate + NADH + H+ (R04198, EC 1.17.1.8). Catalysed by 4-hydroxy-tetrahydrodipicolinate reductase: dapB (PhaeoP14_03090). Alternatively: 2,3,4,5-Tetrahydrodipicolinate + NADP+ + H2O <=> (2S,4S)-4-Hydroxy-2,3,4,5-tetrahydrodipicolinate + NADPH + H+ (R04199, EC 1.17.1.8). Catalysed by 4-hydroxy-tetrahydrodipicolinate reductase: dapB.
5. 2,3,4,5-Tetrahydrodipicolinate <=> LL-2,6-Diaminoheptanedioate. Reaction R07613. No gene is listed for this step.
6. LL-2,6-Diaminoheptanedioate <=> meso-2,6-Diaminoheptanedioate (R02735, EC 5.1.1.7). Catalysed by diaminopimelate epimerase: dapF (PhaeoP14_03200).
7. meso-2,6-Diaminoheptanedioate <=> L-Lysine. meso-2,6-Diaminoheptanedioate <=> L-Lysine + CO2 (R00451, EC 4.1.1.20). Catalysed by diaminopimelate decarboxylase: PhaeoP14_00140, lysA (PhaeoP14_00267).

## Glyoxylate cycle (module M00012, partly present)
1. Acetyl-CoA + Oxaloacetate <=> Citrate. Citrate + CoA <=> Acetyl-CoA + H2O + Oxaloacetate (R00351, EC 2.3.3.1, 2.3.3.5). Catalysed by citrate synthase: gltA1 (PhaeoP14_01597); 2-methylcitrate synthase: gltA2 (PhaeoP14_02659).
2. Citrate <=> cis-Aconitate. Citrate <=> cis-Aconitate + H2O (R01325, EC 4.2.1.3). Catalysed by aconitate hydratase A / 2-methylisocitrate dehydratase: acnA (PhaeoP14_01732).
3. cis-Aconitate <=> Isocitrate. Isocitrate <=> cis-Aconitate + H2O (R01900, EC 4.2.1.3). Catalysed by aconitate hydratase A / 2-methylisocitrate dehydratase: acnA.
4. Isocitrate <=> Glyoxylate. Reaction R00479. No gene is listed for this step.
5. Acetyl-CoA + Glyoxylate <=> (S)-Malate. (S)-Malate + CoA <=> Acetyl-CoA + H2O + Glyoxylate (R00472, EC 2.3.3.9). Catalysed by malate synthase: glcB (PhaeoP14_00909).
6. (S)-Malate <=> Oxaloacetate. (S)-Malate + NAD+ <=> Oxaloacetate + NADH + H+ (R00342, EC 1.1.1.37). Catalysed by malate dehydrogenase: mdh (PhaeoP14_00282).

## Ubiquinone biosynthesis, prokaryotes, chorismate (+ polyprenyl-PP) => ubiquinol (module M00117, partly present)
1. Chorismate <=> 4-Hydroxybenzoate. Reaction R01302. No gene is listed for this step.
